Reactions with no subsystem in an organism or community that the file does not name (part 1 of 4)
Subsystem of allOutput (diCenzo-GC/S_meliloti_pSymA_swapping), a genome-scale metabolic model of an organism or community that the file does not name. It holds 453 reactions and 370 genes.

reaction | equation | compartment | EC | gene rule | PMID
rxn00559_c0: D-Mannose-6-phosphate ketol-isomerase | D-mannose-6-phosphate <-> D-fructose-6-phosphate | cytosol | 5.3.1.8 | Annotated_BL225C.CDS.9943 | -
rxn00547_c0: ATP:D-fructose 6-phosphotransferase | D-Fructose + ATP <-> ADP + D-fructose-6-phosphate | cytosol | 2.7.1.1, 2.7.1.4 | Annotated_BL225C.CDS.7262 or Annotated_BL225C.CDS.10412 or Annotated_BL225C.CDS.12446 or Annotated_BL225C.CDS.7265 | -
rxn00551_c0: Pyrophosphate:D-fructose-6-phosphate 1-phosphotransferase | PPi + D-fructose-6-phosphate <-> H+ + Phosphate + D-fructose-1,6-bisphosphate | cytosol | 2.7.1.90 | Annotated_BL225C.CDS.9145 | -
rxn00558_c0: D-Glucose-6-phosphate ketol-isomerase | D-glucose-6-phosphate <-> D-fructose-6-phosphate | cytosol | 5.3.1.9 | Annotated_BL225C.CDS.9514 | -
rxn00816_c0: Lactose galactohydrolase | H2O + LACT <-> D-Glucose + Galactose | cytosol | 3.2.1.108, 3.2.1.23 | Annotated_BL225C.CDS.13372 | -
rxn00223_c0: xylose isomerase | D-Glucose <-> D-Fructose | cytosol | 5.3.1.5 | Annotated_BL225C.CDS.9856 | -
rxn00816b_c0: Lactulose galactohydrolase | H2O + Lactulose <-> D-Fructose + Galactose | cytosol | 3.2.1.108, 3.2.1.23 | Annotated_BL225C.CDS.13372 | -
rxnPSCIS_c0: Psicose isomerase | D-Psicose <-> D-Fructose | cytosol | - | Annotated_BL225C.CDS.12910 | -
rxn00816c_c0: Methyl beta D galactoside galactohydrolase | H2O + Methyl beta-D-galactoside <-> Galactose + Methane | cytosol | 3.2.1.108, 3.2.1.23 | Annotated_BL225C.CDS.13372 | -
rxn01754_c0: ATP:erythritol 4-phosphotransferase | ATP + Phycite <-> ADP + D-Erythritol 4-phosphate | cytosol | 2.7.1.27 | Annotated_BL225C.CDS.9191 | -
rxnEryB: Erythritol 4-phosphate dehydrogenase | NAD + D-Erythritol 4-phosphate <-> NADH + H+ + D-Erythrulose | cytosol | - | Annotated_BL225C.CDS.9188 | -
rxnEryC: D-erythrulose-1-P dehydrogenase | NAD + D-Erythrulose <-> NADH + H+ + cpdERYI3 | cytosol | - | Annotated_BL225C.CDS.9184 | -
rxnEryD: 3-keto-erythrose-4-phosphate dehydrogenase | NAD + cpdERYI3 <-> NADH + H+ + cpdERYI4 | cytosol | - | unknown gene | -
rxnEryE: 3-keto-erythronate-4-phosphate decarboxylase | cpdERYI4 <-> CO2 + Glycerone-phosphate | cytosol | - | unknown gene | -
rxn00743_c0: Glycerone phosphate phosphohydrolase (alkaline optimum) | H2O + Glycerone-phosphate -> H+ + Phosphate + Glycerone | cytosol | 3.1.3.1, 3.1.3.2 | (Annotated_BL225C.CDS.8025 or Annotated_BL225C.CDS.9946) or (Annotated_BL225C.CDS.12810 or Annotated_BL225C.CDS.6990) | -
rxn01754a: ATP:adonitol 1-phosphotransferase | ATP + Ribitol <-> ADP + cpdADO1P | cytosol | 2.7.1.27 | Annotated_BL225C.CDS.9191 | -
rxnRbtAa: Adonitol 1-phosphate dehydrogenase | NAD + cpdADO1P <-> NADH + H+ + cpdXYL1P | cytosol | - | Annotated_BL225C.CDS.9190 | -
rxnLalA: L-xylulose 1-phosphate aldolase | cpdXYL1P <-> cpdRIB1P | cytosol | - | Annotated_BL225C.CDS.9191 | -
rxnRbtAb: Adonitol 1-phosphate dehydrogenase | H2O + cpdARA1P <-> H+ + ADP + cpdRIB1P | cytosol | - | Annotated_BL225C.CDS.9190 | -
rxnRbtC: D-ribulose 1-phosphate phosphatase | cpdRIB1P <-> Phosphate + D-Ribulose | cytosol | - | Annotated_BL225C.CDS.9185 | -
rxn01754b: ATP:L-arabitol 1-phosphotransferase | ATP + L-Lyxitol <-> ADP + cpdARA1P | cytosol | 2.7.1.27 | Annotated_BL225C.CDS.9191 | -
rxn02898_c0: O-Succinylbenzoyl-CoA 1,4-dihydroxy-2-naphthoate-lyase | Succinylbenzoyl-CoA -> CoA + 1-4-Dihydroxy-2-naphthoate | cytosol | 4.1.3.36 | unknown gene | -
rxn03891_c0: trans-hexaprenyltranstransferase | Isopentenyldiphosphate + all-trans-Hexaprenyl diphosphate -> PPi + all-trans-Heptaprenyl diphosphate | cytosol | 2.5.1.-, 2.5.1.30 | unknown gene | -
rxn12008_c0: rxn12008 | Isopentenyldiphosphate + all-trans-Heptaprenyl diphosphate -> PPi + Farnesylfarnesylgeraniol | cytosol | 2.5.1.- | unknown gene | -
rxn04675_c0: isochorismate:2-oxoglutarate:cyclodienyltransferase(decarboxylating, | H+ + Isochorismate + 2-Oxoglutarate -> Pyruvate + CO2 + SHCHC | cytosol | 2.5.1.64, 4.1.1.71, 4.1.3.- | unknown gene | -
rxn02185_c0: 2-Acetolactate pyruvate-lyase (carboxylating) | TPP + ALCTT <-> Pyruvate + 2-Hydroxyethyl-ThPP | cytosol | 2.2.1.6 | Annotated_BL225C.CDS.9066 and Annotated_BL225C.CDS.9065 | -
rxn08291_c0: D-Amino acid dehydrogenase | FAD + H2O + D-Alanine <-> FADH2 + Pyruvate + NH3 | cytosol | 1.4.99.1 | Annotated_BL225C.CDS.7497 or Annotated_BL225C.CDS.9893 | -
rxn03194_c0: (S)-2-Aceto-2-hydroxybutanoate pyruvate-lyase (carboxylating) | 2-Hydroxyethyl-ThPP + 2-Oxobutyrate <-> TPP + 2-Aceto-2-hydroxybutanoate | cytosol | 2.2.1.6 | Annotated_BL225C.CDS.9066 and Annotated_BL225C.CDS.9065 | -
biomass_bulk_c0: Bulk soil biomass reaction | 0.0001 CoA + 0.0001 NADH + 0.0001 NAD + 0.0001 NADP + 0.0001 NADPH + 0.0001 Pyridoxal phosphate + 0.0001 Mg + 0.0001 fe3 + 0.0001 Fe2+ + 0.0001 K+ + 0.0001 Zn2+ + 0.017751 Peptidoglycan polymer (n subunits) + 0.0001 Ubiquinone-8 + 0.0001 GSH + 5.2742e-05 Spermidine + 0.0001 Mn2+ + 0.0001 Tetrahydrofolate + 0.0001 FAD + 0.0001 FADH2 + 0.0001 TPP + 0.012899 Phosphatidylglycerol dioctadec-11-enoyl + 0.0001 5-10-Methylenetetrahydrofolate + 0.00026356 Putrescine + 0.0001 PAN + 0.02467 Glycogen + 0.0001 Calomide + 0.0001 Co2+ + 0.0001 Folate + 0.0033073 1,2-Diacyl-sn-glycerol dioctadec-11-enoyl + 0.0001 Riboflavin + 0.043525 phosphatidylethanolamine dioctadec-11-enoyl + 0.0001 Na+ + 0.0001 BIOT + 0.0001 Holo-[carboxylase] + 0.0001 Oxidized glutathione + 0.0001 Ca2+ + 0.0071853 core oligosaccharide lipid A + 0.0027253 cardiolipin tetraoctadec-11-enoyl + 0.097369 Lecithin + 0.0033778 cpdOL + 1.0222 Poly-beta-hydroxybutyrate + 0.024919 cpdEPSLn + 0.0062297 cpdEPSHn + 0.00090612 DNA + 0.0022966 RNA + 0.00045458 Protein -> 0.017751 Peptidoglycan polymer (n-1 subunits) + 0.02467 glycogen(n-1) + Biomass + 1.0222 ((R)-3-Hydroxybutanoyl)(n-2) + 0.024919 cpdEPSLn1 + 0.0062297 cpdEPSHn1 | cytosol | - | - | -
rxn11920: poly-beta-hydroxybutyrate synthesis | ((R)-3-Hydroxybutanoyl)(n-2) + 2 (R)-3-Hydroxybutanoyl-CoA <-> 2 CoA + Poly-beta-hydroxybutyrate | cytosol | 2.3.1.- | Annotated_BL225C.CDS.8612 | -
biomass_rhizo_c0: Rhizosphere soil biomass reaction | 0.017751 Peptidoglycan polymer (n subunits) + 5.2742e-05 Spermidine + 0.012899 Phosphatidylglycerol dioctadec-11-enoyl + 0.00026356 Putrescine + 0.02467 Glycogen + 0.0033073 1,2-Diacyl-sn-glycerol dioctadec-11-enoyl + 0.043525 phosphatidylethanolamine dioctadec-11-enoyl + 0.0071853 core oligosaccharide lipid A + 0.0027253 cardiolipin tetraoctadec-11-enoyl + 0.097369 Lecithin + 0.0033778 cpdOL + 1.0222 Poly-beta-hydroxybutyrate + 0.049837 cpdEPSLn + 0.012459 cpdEPSHn + 0.00090612 DNA + 0.0022966 RNA + 0.00045458 Protein + 0.0008927 cpdNodF -> 0.017751 Peptidoglycan polymer (n-1 subunits) + 0.02467 glycogen(n-1) + Biomass + 1.0222 ((R)-3-Hydroxybutanoyl)(n-2) + 0.049837 cpdEPSLn1 + 0.012459 cpdEPSHn1 | cytosol | - | - | -
rxn05740_c0: cpd00155 phosphorylase | Glycogen + H+ + Phosphate <-> glycogen(n-1) + Glucose-1-phosphate | cytosol | - | Annotated_BL225C.CDS.9805 | -
rxn08615_c0: glycogen synthase (ADPGlc) | glycogen(n-1) + ADPglucose <-> Glycogen + ADP | cytosol | 2.4.1.21 | Annotated_BL225C.CDS.9808 or Annotated_BL225C.CDS.13524 | -
symbiosis_c0: Nitrogen fixing symbiosis reaction | Glycogen [cytosol] + 3 H+ [cytosol] + L-Arginine [cytosol] + L-Alanine [cytosol] + L-Aspartate [cytosol] + Palmitate [cytosol] + 0.01 cpdSymCoF [cytosol] + cpdFixed [cytosol] -> L-Alanine [extracellular space] + cpdFixed [extracellular space] + glycogen(n-1) [cytosol] + L-Aspartate [extracellular space] | several | - | - | -
rxn10199_c0: Peptidoglycan subunit synthesis | Peptidoglycan polymer (n-1 subunits) + Undecaprenyl-diphospho-N-acetylmuramoyl--N-acetylglucosamine-L-ala-D-glu-meso-2-6-diaminopimeloyl-D-ala-D-ala <-> Peptidoglycan polymer (n subunits) + Bactoprenyl diphosphate | cytosol | - | Annotated_BL225C.CDS.10422 or Annotated_BL225C.CDS.10665 or Annotated_BL225C.CDS.7768 or Annotated_BL225C.CDS.10860 or Annotated_BL225C.CDS.8095 or Annotated_BL225C.CDS.12591 | -
rxnEPShmw: HMW Succinoglycan biosynthesis | cpdEPSHn1 + cpdEPSi11 -> cpdEPSHn + Bactoprenyl diphosphate | cytosol | - | Annotated_BL225C.CDS.12314 and Annotated_BL225C.CDS.12331 | -
rxnEPSlmw2: HMW Succinoglycan cleavage | cpdEPSHn + cpdEPSLn1 -> cpdEPSLn + cpdEPSHn1 | cytosol | - | Annotated_BL225C.CDS.12320 or Annotated_BL225C.CDS.12342 | -
rxnEPSlmw: LMW Succinoglycan biosynthesis | cpdEPSLn1 + cpdEPSi11 -> cpdEPSLn + Bactoprenyl diphosphate | cytosol | - | Annotated_BL225C.CDS.12314 and Annotated_BL225C.CDS.12324 | -
rxn05294_c0: DNA synthesis | 100 H2O + 100 ATP + 31.05 dGTP + 18.95 TTP + 18.95 dATP + 31.05 dCTP -> DNA + 100 PPi + 100 H+ + 100 Phosphate + 100 ADP | cytosol | - | Annotated_BL225C.CDS.8368 and Annotated_BL225C.CDS.10254 and Annotated_BL225C.CDS.9278 and unknown genes and Annotated_BL225C.CDS.10234 and (Annotated_BL225C.CDS.10075 or Annotated_BL225C.CDS.11588 or Annotated_BL225C.CDS.8055) and (Annotated_BL225C.CDS.7689 or Annotated_BL225C.CDS.8028) and Annotated_BL225C.CDS.8366 and Annotated_BL225C.CDS.8299 and unknown gene and (Annotated_BL225C.CDS.9707 or Annotated_BL225C.CDS.8795) and Annotated_BL225C.CDS.1244 and Annotated_BL225C.CDS.8202 and Annotated_BL225C.CDS.8066 and (Annotated_BL225C.CDS.7951 or Annotated_BL225C.CDS.7149) and Annotated_BL225C.CDS.10471 and Annotated_BL225C.CDS.9098 and Annotated_BL225C.CDS.10576 and Annotated_BL225C.CDS.10000 and unknown gene and Annotated_BL225C.CDS.9118 and Annotated_BL225C.CDS.7965 | -
rxn08294_c0: diacylglycerol kinase (n-C12:0) | ATP + 1,2-Diacyl-sn-glycerol didodecanoyl <-> ADP + 1,2-didodecanoyl-sn-glycerol 3-phosphate | cytosol | 2.7.1.107 | Annotated_BL225C.CDS.8767 | -
rxn08306_c0: CDP-diacylglycerol synthetase (n-C12:0) | 1,2-didodecanoyl-sn-glycerol 3-phosphate + CTP <-> PPi + CDP-1,2-didodecanoylglycerol | cytosol | 2.7.7.41 | Annotated_BL225C.CDS.7272 or Annotated_BL225C.CDS.8272 | -
rxn09108_c0: Phosphatidylglycerol synthase (n-C12:0) | Glycerol-3-phosphate + CDP-1,2-didodecanoylglycerol <-> CMP + Phosphatidylglycerophosphate didodecanoyl | cytosol | 2.7.8.5 | Annotated_BL225C.CDS.7270 or Annotated_BL225C.CDS.7936 | -
rxn09101_c0: phosphatidylglycerol phosphate phosphatase (n-C14:0) | H2O + Phosphatidylglycerophosphate didodecanoyl -> H+ + Phosphate + Phosphatidylglycerol didodecanoyl | cytosol | 3.1.3.27 | Annotated_BL225C.CDS.10213 | -
rxn09205_c0: Phosphatidylserine syntase (n-C12:0) | L-Serine + CDP-1,2-didodecanoylglycerol -> H+ + CMP + phosphatidylserine didodecanoyl | cytosol | 2.7.8.8 | Annotated_BL225C.CDS.7888 or (Annotated_BL225C.CDS.4598) | -
rxn09197_c0: Phosphatidylserine decarboxylase (n-C12:0) | 2 H+ + phosphatidylserine didodecanoyl <-> CO2 + phosphatidylethanolamine didodecanoyl | cytosol | 4.1.1.65 | Annotated_BL225C.CDS.7887 | -
rxn08295_c0: diacylglycerol kinase (n-C14:0) | ATP + 1,2-Diacyl-sn-glycerol ditetradecanoyl <-> ADP + 1,2-ditetradecanoyl-sn-glycerol 3-phosphate | cytosol | 2.7.1.107 | Annotated_BL225C.CDS.8767 | -
rxn08084_c0: 1-tetradecanoyl-sn-glycerol 3-phosphate O-acyltransferase (n-C14:0) | Myristoyl-ACP + 1-tetradecanoyl-sn-glycerol 3-phosphate <-> ACP + 1,2-ditetradecanoyl-sn-glycerol 3-phosphate | cytosol | 2.3.1.51 | Annotated_BL225C.CDS.7271 or Annotated_BL225C.CDS.7185 | -
rxn08015: acyl-[acyl-carrier-protein] synthetase  (n-C14:1) | tetradecenoate + H+ + ATP + ACP -> PPi + AMP + Tetradecenoyl-ACP | cytosol | 6.2.1.20 | unknown gene | -
rxn08000: 3-oxoacyl-[acyl-carrier-protein] synthase (n-C16:1) | H+ + Malonyl-acyl-carrierprotein- + Tetradecenoyl-ACP -> CO2 + ACP + 3-oxo-cis-palm-9-eoyl-[acyl-carrier protein] | cytosol | 2.3.1.41 | Annotated_BL225C.CDS.11559 and Annotated_BL225C.CDS.11558 | -
rxn08018: acyl-[acyl-carrier-protein] synthetase  (n-C18:1) | H+ + ATP + ACP + octadecenoate <-> PPi + AMP + Octadecenoyl-ACP | cytosol | 6.2.1.20 | unknown gene | -
rxn08089_c0: 1-octadec-7-enoyl-sn-glycerol 3-phosphate O-acyltransferase (n-C18:1) | Octadecenoyl-ACP + 1-octadec-11-enoyl-sn-glycerol 3-phosphate -> ACP + 1,2-dioctadec-11-enoyl-sn-glycerol 3-phosphate | cytosol | 2.3.1.51 | Annotated_BL225C.CDS.7271 or Annotated_BL225C.CDS.7185 | -
rxn10954_c0: C180SN | 16 NADP + 8 H2O + 7 CO2 + 7 ACP + Octadecanoyl-ACP -> 16 NADPH + 23 H+ + 7 Malonyl-acyl-carrierprotein- + Acetoacetyl-ACP | cytosol | - | unknown gene | -
rxn05359_c0: 4-methyl-3-oxo-hexanoyl-ACP:malonyl-[acyl-carrier-protein] C-acyltransferase (decarboxylating) | H+ + Malonyl-acyl-carrierprotein- + 2-methylbutyryl-ACP -> CO2 + ACP + 4-methyl-3-oxo-hexanoyl-ACP | cytosol | 2.3.1.0 | (Annotated_BL225C.CDS.7989 and (Annotated_BL225C.CDS.7910 or Annotated_BL225C.CDS.8884 or Annotated_BL225C.CDS.8885)) or Annotated_BL225C.CDS.10488 | -
rxnNDBS7: Nod factor acyltransferase | cpdNFIM1 + cpdNFIM6 <-> ACP + cpdNFIM7 | cytosol | - | Annotated_BL225C.CDS.11573 | -
rxnOL1: Lyso-ornithine lipid biosynthesis | 3-Hydroxyoctodecanoyl-ACP + Ornithine <-> ACP + cpdOLi | cytosol | - | Annotated_BL225C.CDS.7174 | -
rxnOL2: Ornithine lipid biosynthesis | trans-Octodec-2-enoyl-ACP + cpdOLi <-> cpdOL + ACP | cytosol | - | Annotated_BL225C.CDS.7185 | -
rxn05358_c0: 2-methylbutanoyl-CoA:[acyl-carrier-protein] transferase | ACP + 2-Methylbutyryl-CoA -> CoA + 2-methylbutyryl-ACP | cytosol | 2.3.1.0 | Annotated_BL225C.CDS.7907 | -
rxn05383_c0: 3-methylbutanoyl-CoA:[acyl-carrier-protein] transferase | ACP + Isovaleryl-CoA -> CoA + isovaleryl-ACP | cytosol | 2.3.1.0 | unknown gene | -
rxn05384_c0: 3-methylbutanoyl-ACP:malonyl-[acyl-carrier-protein] C-acyltransferase (decarboxylating) | H+ + Malonyl-acyl-carrierprotein- + isovaleryl-ACP -> CO2 + ACP + 5-methyl-3-oxo-hexanoyl-ACP | cytosol | 2.3.1.0 | (Annotated_BL225C.CDS.7989 and (Annotated_BL225C.CDS.7910 or Annotated_BL225C.CDS.8884 or Annotated_BL225C.CDS.8885)) or Annotated_BL225C.CDS.10488 | -
rxn08088_c0: 1-octadecanoyl-sn-glycerol 3-phosphate O-acyltransferase (n-C18:0) | Octadecanoyl-ACP + 1-octadecanoyl-sn-glycerol 3-phosphate <-> ACP + 1,2-dioctadecanoyl-sn-glycerol 3-phosphate | cytosol | 2.3.1.51 | Annotated_BL225C.CDS.7271 or Annotated_BL225C.CDS.7185 | -
rxn08299_c0: diacylglycerol kinase (n-C18:0) | ATP + 1,2-Diacyl-sn-glycerol dioctadecanoyl <-> ADP + 1,2-dioctadecanoyl-sn-glycerol 3-phosphate | cytosol | 2.7.1.107 | Annotated_BL225C.CDS.8767 | -
rxn08311_c0: CDP-diacylglycerol synthetase (n-C18:0) | 1,2-dioctadecanoyl-sn-glycerol 3-phosphate + CTP <-> PPi + CDP-1,2-dioctadecanoylglycerol | cytosol | 2.7.7.41 | Annotated_BL225C.CDS.7272 or Annotated_BL225C.CDS.8272 | -
rxn09113_c0: Phosphatidylglycerol synthase (n-C18:0) | Glycerol-3-phosphate + CDP-1,2-dioctadecanoylglycerol <-> CMP + Phosphatidylglycerophosphate dioctadecanoyl | cytosol | 2.7.8.5 | Annotated_BL225C.CDS.7270 or Annotated_BL225C.CDS.7936 | -
rxn09106_c0: phosphatidylglycerol phosphate phosphatase (n-C18:0) | H2O + Phosphatidylglycerophosphate dioctadecanoyl -> H+ + Phosphate + Phosphatidylglycerol dioctadecanoyl | cytosol | 3.1.3.27 | Annotated_BL225C.CDS.10213 | -
rxn10336_c0: stearoyl-cardiolipin synthase | 2 Phosphatidylglycerol dioctadecanoyl <-> Glycerol + Stearoylcardiolipin (B. subtilis) | cytosol | - | (Annotated_BL225C.CDS.8292 or Annotated_BL225C.CDS.8020) or (Annotated_BL225C.CDS.948) | -
rxn08232: cardiolipin synthase (periplasmic, n-C18:1) | 2 Phosphatidylglycerol dioctadec-11-enoyl <-> cardiolipin tetraoctadec-11-enoyl + Glycerol | cytosol | - | Annotated_BL225C.CDS.8292 | -
rxn10334_c0: palmitoyl-cardiolipin synthase | 2 Phosphatidylglycerol dihexadecanoyl <-> Glycerol + Palmitoylcardiolipin (B. subtilis) | cytosol | - | (Annotated_BL225C.CDS.8292 or Annotated_BL225C.CDS.8020) or (Annotated_BL225C.CDS.948) | -
rxn10335_c0: myristoyl-cardiolipin synthase | 2 Phosphatidylglycerol ditetradecanoyl <-> Glycerol + Myristoylcardiolipin (B. subtilis) | cytosol | - | (Annotated_BL225C.CDS.8292 or Annotated_BL225C.CDS.8020) or (Annotated_BL225C.CDS.948) | -
rxn10337_c0: isoheptadecanoyl-cardiolipin synthase | 2 Diisoheptadecanoylphosphatidylglycerol <-> Glycerol + Isoheptadecanoylcardiolipin (B. subtilis) | cytosol | - | (Annotated_BL225C.CDS.8292 or Annotated_BL225C.CDS.8020) or (Annotated_BL225C.CDS.948) | -
rxn10338_c0: anteisoheptadecanoyl-cardiolipin synthase | 2 Dianteisoheptadecanoylphosphatidylglycerol <-> Glycerol + Anteisoheptadecanoylcardiolipin (B. subtilis) | cytosol | - | (Annotated_BL225C.CDS.8292 or Annotated_BL225C.CDS.8020) or (Annotated_BL225C.CDS.948) | -
rxn10339_c0: isotetradecanoyl-cardiolipin synthase | 2 Diisotetradecanoylphosphatidylglycerol <-> Glycerol + Isotetradecanoylcardiolipin (B. subtilis) | cytosol | - | (Annotated_BL225C.CDS.8292 or Annotated_BL225C.CDS.8020) or (Annotated_BL225C.CDS.948) | -
rxn10340_c0: isopentadecanoyl-cardiolipin synthase | 2 Diisopentadecanoylphosphatidylglycerol <-> Glycerol + Isopentadecanoylcardiolipin (B. subtilis) | cytosol | - | (Annotated_BL225C.CDS.8292 or Annotated_BL225C.CDS.8020) or (Annotated_BL225C.CDS.948) | -
rxn10341_c0: anteisopentadecanoyl-cardiolipin synthase | 2 Dianteisopentadecanoylphosphatidylglycerol <-> Glycerol + Anteisopentadecanoylcardiolipin (B. subtilis) | cytosol | - | (Annotated_BL225C.CDS.8292 or Annotated_BL225C.CDS.8020) or (Annotated_BL225C.CDS.948) | -
rxn10342_c0: isohexadecanoyl-cardiolipin synthase | 2 Diisohexadecanoylphosphatidylglycerol <-> Glycerol + Isohexadecanoylcardiolipin (B. subtilis) | cytosol | - | (Annotated_BL225C.CDS.8292 or Annotated_BL225C.CDS.8020) or (Annotated_BL225C.CDS.948) | -
rxn09210_c0: Phosphatidylserine syntase (n-C18:0) | L-Serine + CDP-1,2-dioctadecanoylglycerol -> H+ + CMP + phosphatidylserine dioctadecanoyl | cytosol | 2.7.8.8 | Annotated_BL225C.CDS.7888 or (Annotated_BL225C.CDS.4598) | -
rxn09202_c0: Phosphatidylserine decarboxylase (n-C18:0) | 2 H+ + phosphatidylserine dioctadecanoyl <-> CO2 + phosphatidylethanolamine dioctadecanoyl | cytosol | 4.1.1.65 | Annotated_BL225C.CDS.7887 | -
rxn05385_c0: 5-methyl-3-oxo-hexanoyl-ACP:NADP+ oxidoreductase | NADPH + H+ + 5-methyl-3-oxo-hexanoyl-ACP <-> NADP + 5-methyl-3-hydroxy-hexanoyl-ACP | cytosol | 1.1.1.0 | (Annotated_BL225C.CDS.9974 or Annotated_BL225C.CDS.7476 or Annotated_BL225C.CDS.8579 or Annotated_BL225C.CDS.12239 or Annotated_BL225C.CDS.11895 or Annotated_BL225C.CDS.11781 or Annotated_BL225C.CDS.9510 or Annotated_BL225C.CDS.10534 or Annotated_BL225C.CDS.10604 or Annotated_BL225C.CDS.8758 or Annotated_BL225C.CDS.9282 or Annotated_BL225C.CDS.7908 or Annotated_BL225C.CDS.10198 or Annotated_BL225C.CDS.9513 or Annotated_BL225C.CDS.13631 or Annotated_BL225C.CDS.11763 or Annotated_BL225C.CDS.13170 or Annotated_BL225C.CDS.9484 or Annotated_BL225C.CDS.11895 or Annotated_BL225C.CDS.8583 or Annotated_BL225C.CDS.7583) or (Annotated_BL225C.CDS.10952 or Annotated_BL225C.CDS.11645 or Annotated_BL225C.CDS.3958) | -
rxn05386_c0: 5-methyl-3-hydroxy-hexanoyl-ACP hydro-lyase | 5-methyl-3-hydroxy-hexanoyl-ACP <-> H2O + 5-methyl-trans-hex-2-enoyl-ACP | cytosol | 4.2.1.0 | Annotated_BL225C.CDS.8276 or Annotated_BL225C.CDS.8886 | -
rxn05387_c0: 5-methyl-trans-hex-2-enoyl-ACP:NADP+ oxidoreductase (A-specific) | NADPH + H+ + 5-methyl-trans-hex-2-enoyl-ACP -> NADP + 5-methyl-hexanoyl-ACP | cytosol | 1.3.1.0 | Annotated_BL225C.CDS.12904 | -
rxn05388_c0: 5-methyl-hexanoyl-ACP:malonyl-[acyl-carrier-protein] C-acyltransferase (decarboxylating) | H+ + Malonyl-acyl-carrierprotein- + 5-methyl-hexanoyl-ACP -> CO2 + ACP + 7-methyl-3-oxo-octanoyl-ACP | cytosol | 2.3.1.0 | (Annotated_BL225C.CDS.7989 and (Annotated_BL225C.CDS.7910 or Annotated_BL225C.CDS.8884 or Annotated_BL225C.CDS.8885)) or Annotated_BL225C.CDS.10488 | -
rxn05389_c0: 7-methyl-3-oxo-octanoyl-ACP:NADP+ oxidoreductase | NADPH + H+ + 7-methyl-3-oxo-octanoyl-ACP <-> NADP + 7-methyl-3-hydroxy-octanoyl-ACP | cytosol | 1.1.1.0 | (Annotated_BL225C.CDS.9974 or Annotated_BL225C.CDS.7476 or Annotated_BL225C.CDS.8579 or Annotated_BL225C.CDS.12239 or Annotated_BL225C.CDS.11895 or Annotated_BL225C.CDS.11781 or Annotated_BL225C.CDS.9510 or Annotated_BL225C.CDS.10534 or Annotated_BL225C.CDS.10604 or Annotated_BL225C.CDS.8758 or Annotated_BL225C.CDS.9282 or Annotated_BL225C.CDS.7908 or Annotated_BL225C.CDS.10198 or Annotated_BL225C.CDS.9513 or Annotated_BL225C.CDS.13631 or Annotated_BL225C.CDS.11763 or Annotated_BL225C.CDS.13170 or Annotated_BL225C.CDS.9484 or Annotated_BL225C.CDS.11895 or Annotated_BL225C.CDS.8583 or Annotated_BL225C.CDS.7583) or (Annotated_BL225C.CDS.10952 or Annotated_BL225C.CDS.11645 or Annotated_BL225C.CDS.3958) | -
rxn05390_c0: 7-methyl-3-hydroxy-octanoyl-ACP hydro-lyase | 7-methyl-3-hydroxy-octanoyl-ACP <-> H2O + 7-methyl-trans-oct-2-enoyl-ACP | cytosol | 4.2.1.0 | Annotated_BL225C.CDS.8276 or Annotated_BL225C.CDS.8886 | -
rxn05391_c0: 7-methyl-trans-oct-2-enoyl-ACP:NADP+ oxidoreductase (A-specific) | NADPH + H+ + 7-methyl-trans-oct-2-enoyl-ACP -> NADP + 7-methyl-octanoyl-ACP | cytosol | 1.3.1.0 | Annotated_BL225C.CDS.12904 | -
rxn05392_c0: 7-methyl-octanoyl-ACP:malonyl-[acyl-carrier-protein] C-acyltransferase (decarboxylating) | H+ + Malonyl-acyl-carrierprotein- + 7-methyl-octanoyl-ACP -> CO2 + ACP + 9-methyl-3-oxo-decanoyl-ACP | cytosol | 2.3.1.0 | (Annotated_BL225C.CDS.7989 and (Annotated_BL225C.CDS.7910 or Annotated_BL225C.CDS.8884 or Annotated_BL225C.CDS.8885)) or Annotated_BL225C.CDS.10488 | -
rxn05393_c0: 9-methyl-3-oxo-decanoyl-ACP:NADP+ oxidoreductase | NADPH + H+ + 9-methyl-3-oxo-decanoyl-ACP <-> NADP + 9-methyl-3-hydroxy-decanoyl-ACP | cytosol | 1.1.1.0 | (Annotated_BL225C.CDS.9974 or Annotated_BL225C.CDS.7476 or Annotated_BL225C.CDS.8579 or Annotated_BL225C.CDS.12239 or Annotated_BL225C.CDS.11895 or Annotated_BL225C.CDS.11781 or Annotated_BL225C.CDS.9510 or Annotated_BL225C.CDS.10534 or Annotated_BL225C.CDS.10604 or Annotated_BL225C.CDS.8758 or Annotated_BL225C.CDS.9282 or Annotated_BL225C.CDS.7908 or Annotated_BL225C.CDS.10198 or Annotated_BL225C.CDS.9513 or Annotated_BL225C.CDS.13631 or Annotated_BL225C.CDS.11763 or Annotated_BL225C.CDS.13170 or Annotated_BL225C.CDS.9484 or Annotated_BL225C.CDS.11895 or Annotated_BL225C.CDS.8583 or Annotated_BL225C.CDS.7583) or (Annotated_BL225C.CDS.10952 or Annotated_BL225C.CDS.11645 or Annotated_BL225C.CDS.3958) | -
rxn05394_c0: 9-methyl-3-hydroxy-decanoyl-ACP hydro-lyase | 9-methyl-3-hydroxy-decanoyl-ACP <-> H2O + 9-methyl-trans-dec-2-enoyl-ACP | cytosol | 4.2.1.0 | Annotated_BL225C.CDS.8276 or Annotated_BL225C.CDS.8886 | -
rxn05395_c0: 9-methyl-trans-dec-2-enoyl-ACP:NADP+ oxidoreductase (A-specific) | NADPH + H+ + 9-methyl-trans-dec-2-enoyl-ACP -> NADP + 9-methyl-decanoyl-ACP | cytosol | 1.3.1.0 | Annotated_BL225C.CDS.12904 | -
rxn05396_c0: 9-methyl-decanoyl-ACP:malonyl-[acyl-carrier-protein] C-acyltransferase (decarboxylating) | H+ + Malonyl-acyl-carrierprotein- + 9-methyl-decanoyl-ACP -> CO2 + ACP + 11-methyl-3-oxo-dodecanoyl-ACP | cytosol | 2.3.1.0 | (Annotated_BL225C.CDS.7989 and (Annotated_BL225C.CDS.7910 or Annotated_BL225C.CDS.8884 or Annotated_BL225C.CDS.8885)) or Annotated_BL225C.CDS.10488 | -
rxn05397_c0: 11-methyl-3-oxo-dodecanoyl-ACP:NADP+ oxidoreductase | NADPH + H+ + 11-methyl-3-oxo-dodecanoyl-ACP <-> NADP + 11-methyl-3-hydroxy-dodecanoyl-ACP | cytosol | 1.1.1.0 | (Annotated_BL225C.CDS.9974 or Annotated_BL225C.CDS.7476 or Annotated_BL225C.CDS.8579 or Annotated_BL225C.CDS.12239 or Annotated_BL225C.CDS.11895 or Annotated_BL225C.CDS.11781 or Annotated_BL225C.CDS.9510 or Annotated_BL225C.CDS.10534 or Annotated_BL225C.CDS.10604 or Annotated_BL225C.CDS.8758 or Annotated_BL225C.CDS.9282 or Annotated_BL225C.CDS.7908 or Annotated_BL225C.CDS.10198 or Annotated_BL225C.CDS.9513 or Annotated_BL225C.CDS.13631 or Annotated_BL225C.CDS.11763 or Annotated_BL225C.CDS.13170 or Annotated_BL225C.CDS.9484 or Annotated_BL225C.CDS.11895 or Annotated_BL225C.CDS.8583 or Annotated_BL225C.CDS.7583) or (Annotated_BL225C.CDS.10952 or Annotated_BL225C.CDS.11645 or Annotated_BL225C.CDS.3958) | -
rxn05398_c0: 11-methyl-3-hydroxy-dodecanoyl-ACP hydro-lyase | 11-methyl-3-hydroxy-dodecanoyl-ACP <-> H2O + 11-methyl-trans-dodec-2-enoyl-ACP | cytosol | 4.2.1.0 | Annotated_BL225C.CDS.8276 or Annotated_BL225C.CDS.8886 | -
rxn05399_c0: 11-methyl-trans-dodec-2-enoyl-ACP:NADP+ oxidoreductase (A-specific) | NADPH + H+ + 11-methyl-trans-dodec-2-enoyl-ACP -> NADP + 11-methyl-dodecanoyl-ACP | cytosol | 1.3.1.0 | Annotated_BL225C.CDS.12904 | -
rxn05400_c0: 11-methyl-dodecanoyl-ACP:malonyl-[acyl-carrier-protein] C-acyltransferase (decarboxylating) | H+ + Malonyl-acyl-carrierprotein- + 11-methyl-dodecanoyl-ACP -> CO2 + ACP + 13-methyl-3-oxo-tetra-decanoyl-ACP | cytosol | 2.3.1.0 | (Annotated_BL225C.CDS.7989 and (Annotated_BL225C.CDS.7910 or Annotated_BL225C.CDS.8884 or Annotated_BL225C.CDS.8885)) or Annotated_BL225C.CDS.10488 | -
rxn05401_c0: 13-methyl-3-oxo-tetra-decanoyl-ACP:NADP+ oxidoreductase | NADPH + H+ + 13-methyl-3-oxo-tetra-decanoyl-ACP <-> NADP + 13-methyl-3-hydroxy-tetra-decanoyl-ACP | cytosol | 1.1.1.0 | (Annotated_BL225C.CDS.9974 or Annotated_BL225C.CDS.7476 or Annotated_BL225C.CDS.8579 or Annotated_BL225C.CDS.12239 or Annotated_BL225C.CDS.11895 or Annotated_BL225C.CDS.11781 or Annotated_BL225C.CDS.9510 or Annotated_BL225C.CDS.10534 or Annotated_BL225C.CDS.10604 or Annotated_BL225C.CDS.8758 or Annotated_BL225C.CDS.9282 or Annotated_BL225C.CDS.7908 or Annotated_BL225C.CDS.10198 or Annotated_BL225C.CDS.9513 or Annotated_BL225C.CDS.13631 or Annotated_BL225C.CDS.11763 or Annotated_BL225C.CDS.13170 or Annotated_BL225C.CDS.9484 or Annotated_BL225C.CDS.11895 or Annotated_BL225C.CDS.8583 or Annotated_BL225C.CDS.7583) or (Annotated_BL225C.CDS.10952 or Annotated_BL225C.CDS.11645 or Annotated_BL225C.CDS.3958) | -
rxn05402_c0: 13-methyl-3-hydroxy-tetra-decanoyl-ACP hydro-lyase | 13-methyl-3-hydroxy-tetra-decanoyl-ACP <-> H2O + 13-methyl-trans-tetra-dec-2-enoyl-ACP | cytosol | 4.2.1.0 | Annotated_BL225C.CDS.8276 or Annotated_BL225C.CDS.8886 | -
rxn05403_c0: 13-methyl-trans-tetra-dec-2-enoyl-ACP:NADP+ oxidoreductase (A-specific) | NADPH + H+ + 13-methyl-trans-tetra-dec-2-enoyl-ACP -> NADP + 13-methyl-tetra-decanoyl-ACP | cytosol | 1.3.1.0 | Annotated_BL225C.CDS.12904 | -
rxn05404_c0: 13-methyl-tetra-decanoyl-ACP:malonyl-[acyl-carrier-protein] C-acyltransferase (decarboxylating) | H+ + Malonyl-acyl-carrierprotein- + 13-methyl-tetra-decanoyl-ACP -> CO2 + ACP + 15-methyl-3-oxo-hexa-decanoyl-ACP | cytosol | 2.3.1.0 | (Annotated_BL225C.CDS.7989 and (Annotated_BL225C.CDS.7910 or Annotated_BL225C.CDS.8884 or Annotated_BL225C.CDS.8885)) or Annotated_BL225C.CDS.10488 | -
rxn05405_c0: 15-methyl-3-oxo-hexa-decanoyl-ACP:NADP+ oxidoreductase | NADPH + H+ + 15-methyl-3-oxo-hexa-decanoyl-ACP <-> NADP + 15-methyl-3-hydroxy-hexa-decanoyl-ACP | cytosol | 1.1.1.0 | (Annotated_BL225C.CDS.9974 or Annotated_BL225C.CDS.7476 or Annotated_BL225C.CDS.8579 or Annotated_BL225C.CDS.12239 or Annotated_BL225C.CDS.11895 or Annotated_BL225C.CDS.11781 or Annotated_BL225C.CDS.9510 or Annotated_BL225C.CDS.10534 or Annotated_BL225C.CDS.10604 or Annotated_BL225C.CDS.8758 or Annotated_BL225C.CDS.9282 or Annotated_BL225C.CDS.7908 or Annotated_BL225C.CDS.10198 or Annotated_BL225C.CDS.9513 or Annotated_BL225C.CDS.13631 or Annotated_BL225C.CDS.11763 or Annotated_BL225C.CDS.13170 or Annotated_BL225C.CDS.9484 or Annotated_BL225C.CDS.11895 or Annotated_BL225C.CDS.8583 or Annotated_BL225C.CDS.7583) or (Annotated_BL225C.CDS.10952 or Annotated_BL225C.CDS.11645 or Annotated_BL225C.CDS.3958) | -
rxn05406_c0: 15-methyl-3-hydroxy-hexa-decanoyl-ACP hydro-lyase | 15-methyl-3-hydroxy-hexa-decanoyl-ACP <-> H2O + 15-methyl-trans-hexa-dec-2-enoyl-ACP | cytosol | 4.2.1.0 | Annotated_BL225C.CDS.8276 or Annotated_BL225C.CDS.8886 | -
rxn05407_c0: 15-methyl-trans-hexa-dec-2-enoyl-ACP:NADP+ oxidoreductase (A-specific) | NADPH + H+ + 15-methyl-trans-hexa-dec-2-enoyl-ACP -> NADP + 15-methyl-hexa-decanoyl-ACP | cytosol | 1.3.1.0 | Annotated_BL225C.CDS.12904 | -
rxn05454_c0: 15-methyl-hexa-decanoyl-ACP:[acyl-carrier-protein] transferase | CoA + 15-methyl-hexa-decanoyl-ACP -> ACP + fa11coa | cytosol | 2.3.1.0 | unknown gene | -
rxn10205_c0: isoheptadecanoyl-glycerol-3-phosphate O-acyltransferase | Glycerol-3-phosphate + fa11coa -> CoA + 1-isoheptadecanoyl-sn-glycerol 3-phosphate | cytosol | 2.3.1.15 | Annotated_BL225C.CDS.1000 and Annotated_BL225C.CDS.7988 | -
rxn10214_c0: isoheptadecanoyl-1-acylglycerol-3-phosphate O-acyltransferase | fa11coa + 1-isoheptadecanoyl-sn-glycerol 3-phosphate -> CoA + 1,2-diisoheptadecanoyl-sn-glycerol 3-phosphate | cytosol | 2.3.1.51 | Annotated_BL225C.CDS.7271 or Annotated_BL225C.CDS.7185 | -
rxn10253_c0: isoheptadecanoyl-Diacylglycerol kinase | ATP + 1,2-Diisoheptadecanoyl-sn-glycerol <-> ADP + 1,2-diisoheptadecanoyl-sn-glycerol 3-phosphate | cytosol | 2.7.1.107 | Annotated_BL225C.CDS.8767 | -
rxn10220_c0: isoheptadecanoyl-phosphatidate cytidylyltransferase | 1,2-diisoheptadecanoyl-sn-glycerol 3-phosphate + CTP <-> PPi + CDP-1,2-diisoheptadecanoylglycerol | cytosol | 2.7.7.41 | Annotated_BL225C.CDS.7272 or Annotated_BL225C.CDS.8272 | -
rxn10226_c0: isoheptadecanoyl-CDPdiacylglycerol-serine O-phosphatidyltransferase | L-Serine + CDP-1,2-diisoheptadecanoylglycerol -> H+ + CMP + Diisoheptadecanoylphosphatidylserine | cytosol | 2.7.8.8 | Annotated_BL225C.CDS.7888 or (Annotated_BL225C.CDS.4598) | -
rxn10232_c0: isoheptadecanoyl-phosphatidylserine decarboxylase | 2 H+ + Diisoheptadecanoylphosphatidylserine <-> CO2 + Diisoheptadecanoylphosphatidylethanolamine | cytosol | 4.1.1.65 | Annotated_BL225C.CDS.7887 | -
rxn10259_c0: isoheptadecanoyl-CDPdiacylglycerol:sn-glycerol-3-phosphate 3-phosphatidyltransferase | Glycerol-3-phosphate + CDP-1,2-diisoheptadecanoylglycerol <-> CMP + Diisoheptadecanoylphosphatidylglycerophosphate | cytosol | 2.7.8.5 | Annotated_BL225C.CDS.7270 or Annotated_BL225C.CDS.7936 | -
rxn10265_c0: isoheptadecanoyl-Phosphatidylglycerophosphate phosphohydrolase | H2O + Diisoheptadecanoylphosphatidylglycerophosphate -> H+ + Phosphate + Diisoheptadecanoylphosphatidylglycerol | cytosol | 3.1.3.27 | Annotated_BL225C.CDS.10213 | -
rxn05444_c0: 15-methyl-trans-hexa-dec-2-enoyl-ACP:NAD+ oxidoreductase (A-specific) | NADH + H+ + 15-methyl-trans-hexa-dec-2-enoyl-ACP -> NAD + 15-methyl-hexa-decanoyl-ACP | cytosol | 1.3.1.0 | (Annotated_BL225C.CDS.7655 or Annotated_BL225C.CDS.10487) or (Annotated_BL225C.CDS.11282) | -
rxn05443_c0: 13-methyl-trans-tetra-dec-2-enoyl-ACP:NAD+ oxidoreductase (A-specific) | NADH + H+ + 13-methyl-trans-tetra-dec-2-enoyl-ACP -> NAD + 13-methyl-tetra-decanoyl-ACP | cytosol | 1.3.1.0 | (Annotated_BL225C.CDS.7655 or Annotated_BL225C.CDS.10487) or (Annotated_BL225C.CDS.11282) | -
rxn05442_c0: 11-methyl-trans-dodec-2-enoyl-ACP:NAD+ oxidoreductase (A-specific) | NADH + H+ + 11-methyl-trans-dodec-2-enoyl-ACP -> NAD + 11-methyl-dodecanoyl-ACP | cytosol | 1.3.1.0 | (Annotated_BL225C.CDS.7655 or Annotated_BL225C.CDS.10487) or (Annotated_BL225C.CDS.11282) | -